Pathway: Biosynthesis of nucleotide sugars - Dehalobacter restrictus
KEGG pathway drs01250
Organism: Dehalobacter restrictus (Prokaryotes > Bacteria > Clostridia > Dehalobacter)
Projected from a reference pathway through KEGG orthologs, so not all of it need apply to this organism.
Class: Pathway map

## UDP-MurNAc biosynthesis, Fru-6P => UDP-MurNAc (module M00995, complete in this genome)
1) D-Fructose 6-phosphate => D-Glucosamine 6-phosphate. L-Glutamine + D-Fructose 6-phosphate <=> L-Glutamate + D-Glucosamine 6-phosphate (R00768, EC 2.6.1.16). Catalysed by glutamine---fructose-6-phosphate transaminase (isomerizing): DEHRE_12590.
2) D-Glucosamine 6-phosphate => alpha-D-Glucosamine 1-phosphate. alpha-D-Glucosamine 1-phosphate <=> D-Glucosamine 6-phosphate (R02060, EC 5.4.2.10). Catalysed by phosphoglucosamine mutase: glmM (DEHRE_12595).
3) alpha-D-Glucosamine 1-phosphate => N-Acetyl-alpha-D-glucosamine 1-phosphate. Acetyl-CoA + alpha-D-Glucosamine 1-phosphate <=> CoA + N-Acetyl-alpha-D-glucosamine 1-phosphate (R05332, EC 2.3.1.157). Catalysed by bifunctional UDP-N-acetylglucosamine pyrophosphorylase / glucosamine-1-phosphate N-acetyltransferase: glmU (DEHRE_00955).
4) N-Acetyl-alpha-D-glucosamine 1-phosphate => UDP-N-acetyl-alpha-D-glucosamine. UTP + N-Acetyl-alpha-D-glucosamine 1-phosphate <=> Diphosphate + UDP-N-acetyl-alpha-D-glucosamine (R00416, EC 2.7.7.23). Catalysed by bifunctional UDP-N-acetylglucosamine pyrophosphorylase / glucosamine-1-phosphate N-acetyltransferase: glmU.
5) UDP-N-acetyl-alpha-D-glucosamine => UDP-N-acetyl-3-(1-carboxyvinyl)-D-glucosamine. Phosphoenolpyruvate + UDP-N-acetyl-alpha-D-glucosamine <=> UDP-N-acetyl-3-(1-carboxyvinyl)-D-glucosamine + Orthophosphate (R00660, EC 2.5.1.7). Catalysed by UDP-N-acetylglucosamine 1-carboxyvinyltransferase: DEHRE_11255, DEHRE_14185.
6) UDP-N-acetyl-3-(1-carboxyvinyl)-D-glucosamine => UDP-N-acetylmuramate. UDP-N-acetylmuramate + NAD+ <=> UDP-N-acetyl-3-(1-carboxyvinyl)-D-glucosamine + NADH + H+ (R03191, EC 1.3.1.98). Catalysed by UDP-N-acetylmuramate dehydrogenase: DEHRE_11260. Alternatively: UDP-N-acetylmuramate + NADP+ <=> UDP-N-acetyl-3-(1-carboxyvinyl)-D-glucosamine + NADPH + H+ (R03192, EC 1.3.1.98). Catalysed by UDP-N-acetylmuramate dehydrogenase: DEHRE_11260.

## UDP-L-FucNAc biosynthesis, UDP-GlcNAc => UDP-L-FucNAc (module M00923, complete in this genome)
1) UDP-N-acetyl-alpha-D-glucosamine => UDP-2-acetamido-2,6-dideoxy-beta-L-arabino-hexos-4-ulose. UDP-N-acetyl-alpha-D-glucosamine <=> UDP-2-acetamido-2,6-dideoxy-beta-L-arabino-hexos-4-ulose + H2O (R09697, EC 4.2.1.115). Catalysed by UDP-N-acetylglucosamine 4,6-dehydratase: DEHRE_09890.
2) UDP-2-acetamido-2,6-dideoxy-beta-L-arabino-hexos-4-ulose <=> UDP-2-acetamido-2,6-dideoxy-beta-L-lyxo-4-hexulose (R12553, EC 1.1.1.367). Catalysed by UDP-2-acetamido-2,6-beta-L-arabino-hexul-4-ose reductase: DEHRE_09885.
3) UDP-2-acetamido-2,6-dideoxy-beta-L-lyxo-4-hexulose => UDP-2-acetamido-2,6-dideoxy-beta-L-talose. UDP-2-acetamido-2,6-dideoxy-beta-L-lyxo-4-hexulose + NADPH + H+ <=> UDP-2-acetamido-2,6-dideoxy-beta-L-talose + NADP+ (R12552, EC 1.1.1.367). Catalysed by UDP-2-acetamido-2,6-beta-L-arabino-hexul-4-ose reductase: DEHRE_09885.
4) UDP-2-acetamido-2,6-dideoxy-beta-L-talose <=> UDP-N-acetyl-beta-L-fucosamine (R10676, EC 5.1.3.28). Catalysed by UDP-N-acetyl-L-fucosamine synthase: DEHRE_09880.

## UDP-Glc biosynthesis, Glc => UDP-Glc (module M00549, partly present)
1) alpha-D-Glucose => alpha-D-Glucose 6-phosphate. Reaction R01786 or R02189. No gene is listed for this step.
2) alpha-D-Glucose 6-phosphate => D-Glucose 1-phosphate. D-Glucose 1-phosphate <=> alpha-D-Glucose 6-phosphate (R00959, EC 5.4.2.2). Catalysed by phosphoglucomutase: DEHRE_13735.
3) D-Glucose 1-phosphate => UDP-glucose. UTP + D-Glucose 1-phosphate <=> Diphosphate + UDP-glucose (R00289, EC 2.7.7.9). Catalysed by UTP--glucose-1-phosphate uridylyltransferase: DEHRE_09745, DEHRE_13290.

## dTDP-L-Rha biosynthesis, Glc-1P => dTDP-L-Rha (module M00793, partly present)
1) D-Glucose 1-phosphate => dTDP-glucose. dTTP + D-Glucose 1-phosphate <=> Diphosphate + dTDP-glucose (R02328, EC 2.7.7.24). Catalysed by glucose-1-phosphate thymidylyltransferase: DEHRE_11700.
2) dTDP-glucose => dTDP-4-oxo-6-deoxy-D-glucose. dTDP-glucose <=> dTDP-4-oxo-6-deoxy-D-glucose + H2O (R06513, EC 4.2.1.46). Catalysed by dTDP-glucose 4,6-dehydratase: DEHRE_11695.
3) dTDP-4-oxo-6-deoxy-D-glucose => dTDP-4-dehydro-beta-L-rhamnose. Reaction R06514. No gene is listed for this step.
4) dTDP-4-dehydro-beta-L-rhamnose => dTDP-L-rhamnose. Reaction R02777. No gene is listed for this step.

## Further reactions
- UDP-N-acetyl-alpha-D-glucosamine => UDP-N-acetyl-2-amino-2-deoxy-D-glucuronate. UDP-N-acetyl-alpha-D-glucosamine + 2 NAD+ + H2O <=> UDP-N-acetyl-2-amino-2-deoxy-D-glucuronate + 2 NADH + 2 H+ (R00421, EC 1.1.1.136). Catalysed by UDP-N-acetyl-D-glucosamine dehydrogenase: DEHRE_13255.
- UDP-N-acetyl-2-amino-2-deoxy-D-glucuronate => UDP-2-acetamido-2-deoxy-alpha-D-ribo-hex-3-uluronate. UDP-N-acetyl-2-amino-2-deoxy-D-glucuronate + NAD+ <=> UDP-2-acetamido-2-deoxy-alpha-D-ribo-hex-3-uluronate + NADH + H+ (R10140, EC 1.1.1.335). Catalysed by UDP-N-acetyl-2-amino-2-deoxyglucuronate dehydrogenase: DEHRE_13250.
- UDP-glucuronate <=> UDP-D-galacturonate (R01385, EC 5.1.3.6). Catalysed by UDP-glucuronate 4-epimerase: DEHRE_09855.
- alpha-D-Glucose 6-phosphate <=> D-Fructose 6-phosphate (R13199, EC 5.3.1.9). Catalysed by glucose-6-phosphate isomerase: pgi (DEHRE_13740).

## Modules complete in this genome
- UDP-L-FucNAc biosynthesis, UDP-GlcNAc => UDP-L-FucNAc (M00923)
- UDP-GlcNAc biosynthesis, prokaryotes, Fru-6P => UDP-GlcNAc (M00909)
- UDP-MurNAc biosynthesis, Fru-6P => UDP-MurNAc (M00995)
